2702.506 (emmamglass/bacterialvaginosis_interactions): Glycerolipid metabolism
Organism: Gardnerella vaginalis
7 reactions and 9 genes.
The model file names no subsystems; reactions are grouped by the subsystem or pathway that their identifiers have in BiGG, VMH, KEGG or MetaCyc, so a group may be only a fragment of its pathway.
Identifiers like goq:ACH46_11765 are KEGG genes, often of other species, which seem to stand in for this genome's matching genes.

- Glycerol-3-phosphate + H2O -> Glycerol + Phosphate in the cytosol. Sn-Glycerol-3-Phosphate Phosphohydrolase (EC 3.1.3.21), encoded by goq:ACH46_11765 or gvh:HMPREF9231_0959.
- Diglucosyl-diacylglycerol + Phosphatidylglycerol <-> Glycerophosphoglycoglycerolipid + 1,2-Diacyl-sn-glycerol in the cytosol. Phosphatidylglycerol:Membrane-Derived-Oligosaccharide-D-Glucose Glycerophosphotransferase (EC 2.7.8.20), encoded by ctet:BN906_02139.
- UDP-glucose + 1,2-Diacyl-sn-glycerol <-> Glcbeta1->3acyl2Gro + UDP in the cytosol. UDPglucose:1,2-diacylglycerol 3-D-glucosyltransferase (EC 2.4.1.157, 2.4.1.336), encoded by gvg:HMPREF0421_20434 or mpz:Marpi_0366.
- ATP + 1,2-Diacyl-sn-glycerol <-> 1,2-diacyl-sn-glycerol 3-phosphate + ADP + H+ in the cytosol. ATP:1,2-diacylglycerol 3-phosphotransferase (EC 2.7.1.107), encoded by apr:Apre_0330 or bdn:BBDE_0462.
- H2O + 1,2-Diacyl-sn-glycerol <-> Glyceride + Carboxylic acid + H+ in the cytosol. Diacylglycerol Acylhydrolase (EC 3.1.1.3, 3.1.1.79), encoded by pbw:D172_005850.
- Triglyceride + H2O <-> 1,2-Diacyl-sn-glycerol + Fatty acid + H+ in the cytosol. Triacylglycerol acylhydrolase (EC 3.1.1.3), encoded by pbw:D172_005850.
- 2,3-Di-O-acyl-1-O-(6-O-alpha-D-galactosyl-beta-D-galactosyl)-D- glycerol + H2O <-> MGDG + alpha-D-Galactose in the cytosol. Digalactosyl-diacylglycerol galactohydrolase (EC 3.2.1.22), encoded by bcor:BCOR_0138.